# Biosynthesis of cofactors - Bacillus thuringiensis HD1011 (part 1 of 2)
KEGG pathway btw01240
Organism: Bacillus thuringiensis HD1011 (Prokaryotes > Bacteria > Bacilli > Bacillus)
Projected from a reference pathway through KEGG orthologs, so not all of it need apply to this organism.
Class: Pathway map

[Pimeloyl-ACP biosynthesis, BioC-BioH pathway, malonyl-ACP => pimeloyl-ACP (module M00572, complete in this genome)]
1. Malonyl-[acyl-carrier protein] => Malonyl-[acp] methyl ester. S-Adenosyl-L-methionine + Malonyl-[acyl-carrier protein] <=> S-Adenosyl-L-homocysteine + Malonyl-[acp] methyl ester (R09543, EC 2.1.1.197). Catalysed by malonyl-CoA O-methyltransferase: BF38_5289.
2. Malonyl-[acp] methyl ester => 3-Ketoglutaryl-[acp] methyl ester. Malonyl-[acp] methyl ester + Malonyl-[acyl-carrier protein] <=> 3-Ketoglutaryl-[acp] methyl ester + CO2 + Acyl-carrier protein (R10115, EC 2.3.1.179). Catalysed by 3-oxoacyl-[acyl-carrier-protein] synthase II: fabF (BF38_2408).
3. 3-Ketoglutaryl-[acp] methyl ester => 3-Hydroxyglutaryl-[acp] methyl ester. 3-Ketoglutaryl-[acp] methyl ester + NADPH + H+ <=> 3-Hydroxyglutaryl-[acp] methyl ester + NADP+ (R10116, EC 1.1.1.100). Catalysed by 3-oxoacyl-[acyl-carrier protein] reductase: BF38_3007, BF38_385, BF38_4359, BF38_4500, fabG (BF38_4729), BF38_4956, fabG (BF38_5020), BF38_5569.
4. 3-Hydroxyglutaryl-[acp] methyl ester => Enoylglutaryl-[acp] methyl ester. 3-Hydroxyglutaryl-[acp] methyl ester <=> Enoylglutaryl-[acp] methyl ester + H2O (R10117, EC 4.2.1.59). Catalysed by 3-hydroxyacyl-[acyl-carrier-protein] dehydratase: fabZ (BF38_1006), BF38_4060.
5. Enoylglutaryl-[acp] methyl ester => Glutaryl-[acp] methyl ester. Enoylglutaryl-[acp] methyl ester + NADPH + H+ <=> Glutaryl-[acp] methyl ester + NADP+ (R10118, EC 1.3.1.10). Catalysed by enoyl-[acyl-carrier protein] reductase I: fabI (BF38_2450).
6. Glutaryl-[acp] methyl ester => 3-Ketopimeloyl-[acp] methyl ester. Glutaryl-[acp] methyl ester + Malonyl-[acyl-carrier protein] <=> 3-Ketopimeloyl-[acp] methyl ester + CO2 + Acyl-carrier protein (R10119, EC 2.3.1.179). Catalysed by 3-oxoacyl-[acyl-carrier-protein] synthase II: fabF.
7. 3-Ketopimeloyl-[acp] methyl ester => 3-Hydroxypimeloyl-[acp] methyl ester. 3-Ketopimeloyl-[acp] methyl ester + NADPH + H+ <=> 3-Hydroxypimeloyl-[acp] methyl ester + NADP+ (R10120, EC 1.1.1.100). Catalysed by 3-oxoacyl-[acyl-carrier protein] reductase: BF38_3007, BF38_385, BF38_4359, BF38_4500, fabG, BF38_4956, BF38_5569.
8. 3-Hydroxypimeloyl-[acp] methyl ester => Enoylpimeloyl-[acp] methyl ester. 3-Hydroxypimeloyl-[acp] methyl ester <=> Enoylpimeloyl-[acp] methyl ester + H2O (R10121, EC 4.2.1.59). Catalysed by 3-hydroxyacyl-[acyl-carrier-protein] dehydratase: fabZ, BF38_4060.
9. Enoylpimeloyl-[acp] methyl ester => Pimeloyl-[acyl-carrier protein] methyl ester. Enoylpimeloyl-[acp] methyl ester + NADPH + H+ <=> Pimeloyl-[acyl-carrier protein] methyl ester + NADP+ (R10122, EC 1.3.1.10). Catalysed by enoyl-[acyl-carrier protein] reductase I: fabI.
10. Pimeloyl-[acyl-carrier protein] methyl ester => Pimeloyl-[acyl-carrier protein]. Pimeloyl-[acyl-carrier protein] methyl ester + H2O <=> Pimeloyl-[acyl-carrier protein] + Methanol (R09725, EC 3.1.1.85). Catalysed by pimeloyl-[acyl-carrier protein] methyl ester esterase: BF38_5290.

[Riboflavin biosynthesis, plants and bacteria, GTP => riboflavin/FMN/FAD (module M00125, complete in this genome)]
1. GTP => 2,5-Diamino-6-(5-phospho-D-ribosylamino)pyrimidin-4(3H)-one. GTP + 4 H2O <=> Formate + 2,5-Diamino-6-(5-phospho-D-ribosylamino)pyrimidin-4(3H)-one + 2 Orthophosphate (R00425, EC 3.5.4.25). Catalysed by 3,4-dihydroxy 2-butanone 4-phosphate synthase / GTP cyclohydrolase II: ribA (BF38_5285).
2. 2,5-Diamino-6-(5-phospho-D-ribosylamino)pyrimidin-4(3H)-one => 5-Amino-6-(5'-phosphoribosylamino)uracil. 2,5-Diamino-6-(5-phospho-D-ribosylamino)pyrimidin-4(3H)-one + H2O <=> 5-Amino-6-(5'-phosphoribosylamino)uracil + Ammonia (R03459, EC 3.5.4.26). Catalysed by diaminohydroxyphosphoribosylaminopyrimidine deaminase / 5-amino-6-(5-phosphoribosylamino)uracil reductase: ribD (BF38_5283).
3. 5-Amino-6-(5'-phosphoribosylamino)uracil => 5-Amino-6-(5'-phospho-D-ribitylamino)uracil. 5-Amino-6-(5'-phospho-D-ribitylamino)uracil + NADP+ <=> 5-Amino-6-(5'-phosphoribosylamino)uracil + NADPH + H+ (R03458, EC 1.1.1.193). Catalysed by diaminohydroxyphosphoribosylaminopyrimidine deaminase / 5-amino-6-(5-phosphoribosylamino)uracil reductase: ribD.
4. 5-Amino-6-(5'-phospho-D-ribitylamino)uracil => 5-Amino-6-(1-D-ribitylamino)uracil. 5-Amino-6-(5'-phospho-D-ribitylamino)uracil + H2O <=> 5-Amino-6-(1-D-ribitylamino)uracil + Orthophosphate (R07280, EC 3.1.3.104). Catalysed by 5-amino-6-(5-phospho-D-ribitylamino)uracil phosphatase: BF38_2400.
5. New starting compound: D-Ribulose 5-phosphate => L-3,4-Dihydroxybutan-2-one 4-phosphate. D-Ribulose 5-phosphate <=> L-3,4-Dihydroxybutan-2-one 4-phosphate + Formate (R07281, EC 4.1.99.12). Catalysed by 3,4-dihydroxy 2-butanone 4-phosphate synthase / GTP cyclohydrolase II: ribA.
6. 5-Amino-6-(1-D-ribitylamino)uracil + L-3,4-Dihydroxybutan-2-one 4-phosphate => 6,7-Dimethyl-8-(D-ribityl)lumazine. 5-Amino-6-(1-D-ribitylamino)uracil + L-3,4-Dihydroxybutan-2-one 4-phosphate <=> 6,7-Dimethyl-8-(D-ribityl)lumazine + 2 H2O + Orthophosphate (R04457, EC 2.5.1.78). Catalysed by 6,7-dimethyl-8-ribityllumazine synthase: ribH (BF38_5286).
7. 6,7-Dimethyl-8-(D-ribityl)lumazine => Riboflavin. 2 6,7-Dimethyl-8-(D-ribityl)lumazine <=> Riboflavin + 5-Amino-6-(1-D-ribitylamino)uracil (R00066, EC 2.5.1.9). Catalysed by riboflavin synthase: ribE (BF38_5284).
8. Riboflavin => FMN. ATP + Riboflavin <=> ADP + FMN (R00549, EC 2.7.1.26). Catalysed by riboflavin kinase / FMN adenylyltransferase: ribF (BF38_4978).
9. FMN => FAD. ATP + FMN <=> Diphosphate + FAD (R00161, EC 2.7.7.2). Catalysed by riboflavin kinase / FMN adenylyltransferase: ribF.

[Menaquinone biosynthesis, chorismate (+ polyprenyl-PP) => menaquinol (module M00116, complete in this genome)]
1. Chorismate <=> Isochorismate (R01717, EC 5.4.4.2). Catalysed by menaquinone-specific isochorismate synthase: BF38_612.
2. Isochorismate => 2-Succinyl-5-enolpyruvyl-6-hydroxy-3-cyclohexene-1-carboxylate. Isochorismate + 2-Oxoglutarate <=> 2-Succinyl-5-enolpyruvyl-6-hydroxy-3-cyclohexene-1-carboxylate + CO2 (R08165, EC 2.2.1.9). Catalysed by 2-succinyl-5-enolpyruvyl-6-hydroxy-3-cyclohexene-1-carboxylate synthase: menD (BF38_611).
3. 2-Succinyl-5-enolpyruvyl-6-hydroxy-3-cyclohexene-1-carboxylate => (1R,6R)-6-Hydroxy-2-succinylcyclohexa-2,4-diene-1-carboxylate. 2-Succinyl-5-enolpyruvyl-6-hydroxy-3-cyclohexene-1-carboxylate <=> (1R,6R)-6-Hydroxy-2-succinylcyclohexa-2,4-diene-1-carboxylate + Pyruvate (R08166, EC 4.2.99.20). Catalysed by 2-succinyl-6-hydroxy-2,4-cyclohexadiene-1-carboxylate synthase: menH (BF38_610).
4. (1R,6R)-6-Hydroxy-2-succinylcyclohexa-2,4-diene-1-carboxylate => 2-Succinylbenzoate. 2-Succinylbenzoate + H2O <=> (1R,6R)-6-Hydroxy-2-succinylcyclohexa-2,4-diene-1-carboxylate (R04031, EC 4.2.1.113). Catalysed by o-succinylbenzoate synthase: menC (BF38_607).
5. 2-Succinylbenzoate => 2-Succinylbenzoyl-CoA. ATP + 2-Succinylbenzoate + CoA <=> AMP + Diphosphate + 2-Succinylbenzoyl-CoA (R04030, EC 6.2.1.26). Catalysed by o-succinylbenzoate---CoA ligase: menE (BF38_608).
6. 2-Succinylbenzoyl-CoA => 1,4-Dihydroxy-2-naphthoyl-CoA. 2-Succinylbenzoyl-CoA <=> 1,4-Dihydroxy-2-naphthoyl-CoA + H2O (R07263, EC 4.1.3.36). Catalysed by naphthoate synthase: menB (BF38_609).
7. 1,4-Dihydroxy-2-naphthoyl-CoA => 1,4-Dihydroxy-2-naphthoate. 1,4-Dihydroxy-2-naphthoyl-CoA + H2O <=> 1,4-Dihydroxy-2-naphthoate + CoA (R07262, EC 3.1.2.28). Catalysed by 1,4-dihydroxy-2-naphthoyl-CoA hydrolase: BF38_674.
8. 1,4-Dihydroxy-2-naphthoate + all-trans-Polyprenyl diphosphate => Demethylmenaquinol. all-trans-Polyprenyl diphosphate + 1,4-Dihydroxy-2-naphthoate <=> Demethylmenaquinol + Diphosphate + CO2 (R10757, EC 2.5.1.74). Catalysed by 1,4-dihydroxy-2-naphthoate polyprenyltransferase: menA (BF38_4340), menA (BF38_613).
9. Demethylmenaquinol => Menaquinol. Demethylmenaquinol + S-Adenosyl-L-methionine <=> Menaquinol + S-Adenosyl-L-homocysteine (R09736, EC 2.1.1.163). Catalysed by demethylmenaquinone methyltransferase / 2-methoxy-6-polyprenyl-1,4-benzoquinol methylase: menG (BF38_2732).

[Heme biosynthesis, bacteria, glutamyl-tRNA => coproporphyrin III => heme (module M00926, complete in this genome)]
1. L-Glutamyl-tRNA(Glu) => (S)-4-Amino-5-oxopentanoate. L-Glutamyl-tRNA(Glu) + NADPH + H+ <=> (S)-4-Amino-5-oxopentanoate + tRNA(Glu) + NADP+ (R04109, EC 1.2.1.70). Catalysed by glutamyl-tRNA reductase: hemA (BF38_218).
2. (S)-4-Amino-5-oxopentanoate => 5-Aminolevulinate. 5-Aminolevulinate <=> (S)-4-Amino-5-oxopentanoate (R02272, EC 5.4.3.8). Catalysed by glutamate-1-semialdehyde 2,1-aminomutase: hemL (BF38_1760), hemL (BF38_213).
3. 5-Aminolevulinate => Porphobilinogen. 2 5-Aminolevulinate <=> Porphobilinogen + 2 H2O (R00036, EC 4.2.1.24). Catalysed by porphobilinogen synthase: BF38_214.
4. Porphobilinogen => Hydroxymethylbilane. 4 Porphobilinogen + H2O <=> Hydroxymethylbilane + 4 Ammonia (R00084, EC 2.5.1.61). Catalysed by hydroxymethylbilane synthase: hemC (BF38_216).
5. Hydroxymethylbilane => Uroporphyrinogen III. Hydroxymethylbilane <=> Uroporphyrinogen III + H2O (R03165, EC 4.2.1.75). Catalysed by uroporphyrinogen-III synthase: BF38_215; uroporphyrinogen III methyltransferase / synthase: cobA (BF38_3361).
6. Uroporphyrinogen III => Coproporphyrinogen III. Uroporphyrinogen III <=> Coproporphyrinogen III + 4 CO2 (R03197, EC 4.1.1.37). Catalysed by uroporphyrinogen decarboxylase: hemE (BF38_2311).
7. Coproporphyrinogen III => Coproporphyrin III. Coproporphyrinogen III + 3 Oxygen <=> Coproporphyrin III + 3 Hydrogen peroxide (R04178, EC 1.3.3.15). Catalysed by protoporphyrinogen/coproporphyrinogen III oxidase: hemG (BF38_2313), hemG (BF38_3597).
8. Coproporphyrin III => Fe-coproporphyrin III. Fe-coproporphyrin III + 2 H+ <=> Coproporphyrin III + Fe2+ (R11329, EC 4.99.1.9). Catalysed by protoporphyrin/coproporphyrin ferrochelatase: hemH (BF38_2312), hemH (BF38_2386).
9. Fe-coproporphyrin III => Heme. Fe-coproporphyrin III + 2 Hydrogen peroxide <=> Heme + 2 CO2 + 4 H2O (R11522, EC 1.3.98.5). Catalysed by hydrogen peroxide-dependent heme synthase: BF38_1111.

[Tetrahydrofolate biosynthesis, GTP => THF (module M00126, complete in this genome)]
1. GTP => Formamidopyrimidine nucleoside triphosphate. GTP + H2O <=> Formamidopyrimidine nucleoside triphosphate (R00428, EC 3.5.4.16). Catalysed by GTP cyclohydrolase IA: folE (BF38_2730).
2. Formamidopyrimidine nucleoside triphosphate => 2,5-Diaminopyrimidine nucleoside triphosphate. Formamidopyrimidine nucleoside triphosphate + H2O <=> 2,5-Diaminopyrimidine nucleoside triphosphate + Formate (R05046, EC 3.5.4.16). Catalysed by GTP cyclohydrolase IA: folE.
3. 2,5-Diaminopyrimidine nucleoside triphosphate <=> 2,5-Diamino-6-(5'-triphosphoryl-3',4'-trihydroxy-2'-oxopentyl)-amino-4-oxopyrimidine (R05048, EC 3.5.4.16). Catalysed by GTP cyclohydrolase IA: folE.
4. 2,5-Diamino-6-(5'-triphosphoryl-3',4'-trihydroxy-2'-oxopentyl)-amino-4-oxopyrimidine => 7,8-Dihydroneopterin 3'-triphosphate. 7,8-Dihydroneopterin 3'-triphosphate + H2O <=> 2,5-Diamino-6-(5'-triphosphoryl-3',4'-trihydroxy-2'-oxopentyl)-amino-4-oxopyrimidine (R04639, EC 3.5.4.16). Catalysed by GTP cyclohydrolase IA: folE.
5. 7,8-Dihydroneopterin 3'-triphosphate => Dihydroneopterin phosphate. 7,8-Dihydroneopterin 3'-triphosphate + H2O <=> Dihydroneopterin phosphate + Diphosphate (R04638, EC 3.6.1.67). Catalysed by dihydroneopterin triphosphate diphosphatase: BF38_3889.
6. Dihydroneopterin phosphate => 7,8-Dihydroneopterin. Reaction R04621. No gene is listed for this step.
- Alternative to steps 5-6: 7,8-Dihydroneopterin 3'-triphosphate => 7,8-Dihydroneopterin. 7,8-Dihydroneopterin 3'-triphosphate + 3 H2O <=> 7,8-Dihydroneopterin + 3 Orthophosphate (R04620, EC 3.1.3.1). Catalysed by alkaline phosphatase: phoB (BF38_102), BF38_4154.
7. 7,8-Dihydroneopterin => 6-(Hydroxymethyl)-7,8-dihydropterin. 7,8-Dihydroneopterin <=> Glycolaldehyde + 6-(Hydroxymethyl)-7,8-dihydropterin (R03504, EC 4.1.2.25). Catalysed by 7,8-dihydroneopterin aldolase/epimerase/oxygenase: folB (BF38_1295).
8. 6-(Hydroxymethyl)-7,8-dihydropterin => 6-Hydroxymethyl-7,8-dihydropterin diphosphate. ATP + 6-(Hydroxymethyl)-7,8-dihydropterin <=> AMP + 6-Hydroxymethyl-7,8-dihydropterin diphosphate (R03503, EC 2.7.6.3). Catalysed by 2-amino-4-hydroxy-6-hydroxymethyldihydropteridine diphosphokinase: folK (BF38_1296).
9. From the product of step 7: 6-(Hydroxymethyl)-7,8-dihydropterin => Dihydropteroate. 6-(Hydroxymethyl)-7,8-dihydropterin + 4-Aminobenzoate <=> Dihydropteroate + H2O (R03066, EC 2.5.1.15). Catalysed by dihydropteroate synthase: folP (BF38_1294).
10. From the product of step 8: 6-Hydroxymethyl-7,8-dihydropterin diphosphate => Dihydropteroate. 6-Hydroxymethyl-7,8-dihydropterin diphosphate + 4-Aminobenzoate <=> Diphosphate + Dihydropteroate (R03067, EC 2.5.1.15). Catalysed by dihydropteroate synthase: folP.
11. Dihydropteroate => Dihydrofolate. ATP + Dihydropteroate + L-Glutamate <=> ADP + Orthophosphate + Dihydrofolate (R02237, EC 6.3.2.12, 6.3.2.17). Catalysed by dihydrofolate synthase / folylpolyglutamate synthase: folC (BF38_209).
12. Dihydrofolate <=> Tetrahydrofolate. Tetrahydrofolate + NAD+ <=> Dihydrofolate + NADH + H+ (R00936, EC 1.5.1.3). Catalysed by dihydrofolate reductase: dfrD (BF38_3441). Alternatively: Tetrahydrofolate + NADP+ <=> Dihydrofolate + NADPH + H+ (R00939, EC 1.5.1.3). Catalysed by dihydrofolate reductase: dfrD.

[Siroheme biosynthesis, glutamyl-tRNA => siroheme (module M00846, complete in this genome)]
1. L-Glutamyl-tRNA(Glu) => (S)-4-Amino-5-oxopentanoate. Reaction R04109 (hemA), as in step 1 of module M00926.
2. (S)-4-Amino-5-oxopentanoate => 5-Aminolevulinate. Reaction R02272 (hemL), as in step 2 of module M00926.
3. 5-Aminolevulinate => Porphobilinogen. Reaction R00036 (BF38_214), as in step 3 of module M00926.
4. Porphobilinogen => Hydroxymethylbilane. Reaction R00084 (hemC), as in step 4 of module M00926.
5. Hydroxymethylbilane => Uroporphyrinogen III. Reaction R03165 (BF38_215, cobA), as in step 5 of module M00926.
6. Uroporphyrinogen III => Precorrin 2. 2 S-Adenosyl-L-methionine + Uroporphyrinogen III <=> 2 S-Adenosyl-L-homocysteine + Precorrin 2 (R03194, EC 2.1.1.107). Catalysed by uroporphyrin-III C-methyltransferase: cobA (BF38_2646); uroporphyrinogen III methyltransferase / synthase: cobA.
7. Precorrin 2 => Sirohydrochlorin. Precorrin 2 + NAD+ <=> Sirohydrochlorin + NADH + H+ (R03947, EC 1.3.1.76). Catalysed by precorrin-2 dehydrogenase: BF38_2648, BF38_3359.
8. Sirohydrochlorin => Siroheme. Siroheme + 2 H+ <=> Fe2+ + Sirohydrochlorin (R02864, EC 4.99.1.4). Catalysed by sirohydrochlorin ferrochelatase: BF38_2647.

[Pyrimidine ribonucleotide biosynthesis, UMP => UDP/UTP,CDP/CTP (module M00052, complete in this genome)]
1. UMP <=> UDP. ATP + UMP <=> ADP + UDP (R00158, EC 2.7.4.22). Catalysed by uridylate kinase: pyrH (BF38_2965), pyrH (BF38_4994).
2. UDP <=> UTP. ATP + UDP <=> ADP + UTP (R00156, EC 2.7.4.6). Catalysed by nucleoside-diphosphate kinase: ndk (BF38_2734).
3. UTP => CTP. ATP + UTP + Ammonia <=> ADP + Orthophosphate + CTP (R00571, EC 6.3.4.2). Catalysed by CTP synthase: pyrG (BF38_1065). Alternatively: ATP + UTP + L-Glutamine + H2O <=> ADP + Orthophosphate + CTP + L-Glutamate (R00573, EC 6.3.4.2). Catalysed by CTP synthase: pyrG.
4. CTP <=> CDP. ATP + CDP <=> ADP + CTP (R00570, EC 2.7.4.6). Catalysed by nucleoside-diphosphate kinase: ndk.

[NAD biosynthesis, aspartate => quinolinate => NAD (module M00115, complete in this genome)]
1. L-Aspartate => Iminoaspartate. L-Aspartate + Oxygen <=> Iminoaspartate + Hydrogen peroxide (R00481, EC 1.4.3.16). Catalysed by L-aspartate oxidase: nadB (BF38_183).
2. Iminoaspartate => Quinolinate. Quinolinate + 2 H2O + Orthophosphate <=> Iminoaspartate + Glycerone phosphate (R04292, EC 2.5.1.72). Catalysed by quinolinate synthase: nadA (BF38_181).
3. Quinolinate => Nicotinate D-ribonucleotide. Nicotinate D-ribonucleotide + Diphosphate + CO2 <=> Quinolinate + 5-Phospho-alpha-D-ribose 1-diphosphate (R03348, EC 2.4.2.19). Catalysed by nicotinate-nucleotide pyrophosphorylase (carboxylating): nadC (BF38_182).
4. Nicotinate D-ribonucleotide => Deamino-NAD+. ATP + Nicotinate D-ribonucleotide <=> Diphosphate + Deamino-NAD+ (R03005, EC 2.7.7.18). Catalysed by nicotinate-nucleotide adenylyltransferase: nadD (BF38_88).
5. Deamino-NAD+ => NAD+. ATP + Deamino-NAD+ + Ammonia <=> AMP + Diphosphate + NAD+ (R00189, EC 6.3.1.5). Catalysed by NAD+ synthase: nadE (BF38_3211).

[Pantothenate biosynthesis, valine/L-aspartate => pantothenate (module M00119, complete in this genome)]
1. L-Valine <=> 3-Methyl-2-oxobutanoic acid. L-Valine + 2-Oxoglutarate <=> 3-Methyl-2-oxobutanoic acid + L-Glutamate (R01214, EC 2.6.1.42). Catalysed by branched-chain amino acid aminotransferase: ilvE (BF38_2616), ilvE (BF38_3008).
2. 3-Methyl-2-oxobutanoic acid => 2-Dehydropantoate. 5,10-Methylenetetrahydrofolate + 3-Methyl-2-oxobutanoic acid + H2O <=> Tetrahydrofolate + 2-Dehydropantoate (R01226, EC 2.1.2.11). Catalysed by 3-methyl-2-oxobutanoate hydroxymethyltransferase: panB (BF38_2758).
3. 2-Dehydropantoate => (R)-Pantoate. (R)-Pantoate + NADP+ <=> 2-Dehydropantoate + NADPH + H+ (R02472, EC 1.1.1.169). Catalysed by 2-dehydropantoate 2-reductase: BF38_3105, BF38_5090.
4. New starting compound: L-Aspartate => beta-Alanine. L-Aspartate <=> beta-Alanine + CO2 (R00489, EC 4.1.1.11). Catalysed by aspartate 1-decarboxylase: panD (BF38_2760).
5. (R)-Pantoate + beta-Alanine => Pantothenate. ATP + (R)-Pantoate + beta-Alanine <=> AMP + Diphosphate + Pantothenate (R02473, EC 6.3.2.1). Catalysed by pantoate--beta-alanine ligase: panC (BF38_2759).

[Coenzyme A biosynthesis, pantothenate => CoA (module M00120, complete in this genome)]
1. Pantothenate => D-4'-Phosphopantothenate. ATP + Pantothenate <=> ADP + D-4'-Phosphopantothenate (R03018, EC 2.7.1.33). Catalysed by type III pantothenate kinase: coaX (BF38_1288); type II pantothenate kinase: coaA (BF38_4061).
2. D-4'-Phosphopantothenate => (R)-4'-Phosphopantothenoyl-L-cysteine. CTP + D-4'-Phosphopantothenate + L-Cysteine <=> CMP + Diphosphate + (R)-4'-Phosphopantothenoyl-L-cysteine (R04231, EC 6.3.2.5). Catalysed by phosphopantothenoylcysteine decarboxylase / phosphopantothenate---cysteine ligase: coaBC (BF38_5038).
3. (R)-4'-Phosphopantothenoyl-L-cysteine => Pantetheine 4'-phosphate. (R)-4'-Phosphopantothenoyl-L-cysteine <=> Pantetheine 4'-phosphate + CO2 (R03269, EC 4.1.1.36). Catalysed by phosphopantothenoylcysteine decarboxylase / phosphopantothenate---cysteine ligase: coaBC.
4. Pantetheine 4'-phosphate => Dephospho-CoA. ATP + Pantetheine 4'-phosphate <=> Diphosphate + Dephospho-CoA (R03035, EC 2.7.7.3). Catalysed by pantetheine-phosphate adenylyltransferase: coaD (BF38_5098).
5. Dephospho-CoA => CoA. ATP + Dephospho-CoA <=> ADP + CoA (R00130, EC 2.7.1.24). Catalysed by dephospho-CoA kinase: coaE (BF38_339).

[Biotin biosynthesis, pimeloyl-ACP/CoA => biotin (module M00123, complete in this genome)]
1. Pimeloyl-[acyl-carrier protein] => 8-Amino-7-oxononanoate. Pimeloyl-[acyl-carrier protein] + L-Alanine <=> 8-Amino-7-oxononanoate + Acyl-carrier protein + CO2 (R10124, EC 2.3.1.47). Catalysed by 8-amino-7-oxononanoate synthase: bioF (BF38_5291).
2. New starting compound: Pimeloyl-CoA => 8-Amino-7-oxononanoate. Pimeloyl-CoA + L-Alanine <=> 8-Amino-7-oxononanoate + CoA + CO2 (R03210, EC 2.3.1.47). Catalysed by 8-amino-7-oxononanoate synthase: bioF.
3. 8-Amino-7-oxononanoate => 7,8-Diaminononanoate. S-Adenosyl-L-methionine + 8-Amino-7-oxononanoate <=> S-Adenosyl-4-methylthio-2-oxobutanoate + 7,8-Diaminononanoate (R03231, EC 2.6.1.62). Catalysed by adenosylmethionine---8-amino-7-oxononanoate aminotransferase: bioA (BF38_5293).
4. 7,8-Diaminononanoate => Dethiobiotin. ATP + 7,8-Diaminononanoate + CO2 <=> ADP + Orthophosphate + Dethiobiotin (R03182, EC 6.3.3.3). Catalysed by dethiobiotin synthetase: bioD (BF38_5292).
5. Dethiobiotin => Biotin. Dethiobiotin + Sulfur donor + 2 S-Adenosyl-L-methionine + 2 e- + 2 H+ <=> Biotin + 2 L-Methionine + 2 5'-Deoxyadenosine (R01078, EC 2.8.1.6). Catalysed by biotin synthase: bioB (BF38_5288).

[Molybdenum cofactor biosynthesis, GTP => molybdenum cofactor (module M00880, complete in this genome)]
1. GTP => (8S)-3',8-Cyclo-7,8-dihydroguanosine 5'-triphosphate. GTP + S-Adenosyl-L-methionine + Reduced acceptor <=> (8S)-3',8-Cyclo-7,8-dihydroguanosine 5'-triphosphate + 5'-Deoxyadenosine + L-Methionine + Acceptor (R09394, EC 4.1.99.22). Catalysed by GTP 3',8-cyclase: moaA (BF38_3352), moaA (BF38_4743), moaA (BF38_487).
2. (8S)-3',8-Cyclo-7,8-dihydroguanosine 5'-triphosphate => Precursor Z. (8S)-3',8-Cyclo-7,8-dihydroguanosine 5'-triphosphate + H2O <=> Precursor Z + Diphosphate (R11372, EC 4.6.1.17). Catalysed by cyclic pyranopterin monophosphate synthase: moaC (BF38_485).
